# Sulfur cycle - Mycobacterium burgundiense
KEGG pathway mbug01320
Organism: Mycobacterium burgundiense (Prokaryotes > Bacteria > Actinomycetota > Mycolicibacterium)
The steps and any description are KEGG's general ones. This genome's genes are matched to them by orthology.
Only part of this genome's gene assignments is listed here.
Class: Pathway map

Sulfur is one of the six most common chemical elements CHNOPS that constitute living organisms. This map shows a biogeochemical cycle of sulfur compounds and how different microorganisms are responsible for chemical transformations under different environments including atmospheric, hydrospheric and lithospheric environments. Details of chemical reactions and responsible enzymes are shown in map00920 for Sulfur metabolism. Here chemical transformations are represented by KEGG modules, including sulfur reduction from elemental sulfur to hydrogen sulfide by sulfur-reducing bacteria and archaea, sulfide oxidation from hydrogen sulfide to elemental sulfur by sulfur-oxidizing phototrophs, sulfur oxidataion from thiosulfate to sulfate by sulfur-oxidizing chemotrophs, dissimilatory sulfate reduction by sulfate-reducing bacteria and archaea, and assimilatory sulfate reduction by both prokaryotes and eukaryotes excluding animals.

Assimilatory sulfate reduction, sulfate => H2S (module M00176, complete in this genome)
1. Sulfate => Adenylyl sulfate. ATP + Sulfate <=> Diphosphate + Adenylyl sulfate (R00529, EC 2.7.7.4). Catalysed by bifunctional enzyme CysN/CysC: cysN (MU0053_001222); sulfate adenylyltransferase subunit 2: cysD (MU0053_001221).
2. Adenylyl sulfate => 3'-Phosphoadenylyl sulfate. ATP + Adenylyl sulfate <=> ADP + 3'-Phosphoadenylyl sulfate (R00509, EC 2.7.1.25). Catalysed by bifunctional enzyme CysN/CysC: cysN.
3. 3'-Phosphoadenylyl sulfate => Sulfite. Thioredoxin + 3'-Phosphoadenylyl sulfate <=> Thioredoxin disulfide + Sulfite + Adenosine 3',5'-bisphosphate (R02021, EC 1.8.4.8). Catalysed by phosphoadenosine phosphosulfate reductase: MU0053_001750.
4. Sulfite => Hydrogen sulfide. Hydrogen sulfide + 3 NADP+ + 3 H2O <=> Sulfite + 3 NADPH + 3 H+ (R00858, EC 1.8.1.2). Catalysed by sulfite reductase (NADPH) flavoprotein alpha-component: MU0053_002110. Alternatively: Hydrogen sulfide + 6 Oxidized ferredoxin + 3 H2O <=> Sulfite + 6 Reduced ferredoxin + 6 H+ (R00859, EC 1.8.7.1). Catalysed by sulfite reductase (ferredoxin): MU0053_001751.

Further reactions
  Hydrogen sulfide => L-Cysteine. O-Acetyl-L-serine + Hydrogen sulfide <=> L-Cysteine + Acetate (R00897, EC 2.5.1.47). Catalysed by cysteine synthase: cysK (MU0053_001740), MU0053_004090.

Modules complete in this genome
  Cysteine biosynthesis, serine => cysteine (M00021)
  Assimilatory sulfate reduction, sulfate => H2S (M00176)
